One subsystem of 1720294.6 (emmamglass/ProbioticsAndWomensHealth), a genome-scale metabolic model of Eisenbergiella massiliensis: 10 reactions and 20 genes.
The model file names no subsystems; reactions are grouped by the subsystem or pathway that their identifiers have in BiGG, VMH, KEGG or MetaCyc, so a group may be only a fragment of its pathway.
Identifiers like eha:Ethha_2331 are KEGG genes, often of other species, which seem to stand in for this genome's matching genes.

1. alpha-fluoro-beta-ureidopropionic acid amidohydrolase, EC 3.5.1.6
   2-Fluoro-3-ureidopropionic acid + H2O + 2 H+ → alpha-Fluoro-beta-alanine + CO2 + NH3  (cytosol)
   Genes: eha:Ethha_2331

2. SN38 glucuronide glucuronosohydrolase, EC 3.2.1.31
   SN-38G + H2O ⇌ SN-38 + beta-D-Glucuronic acid  (cytosol)
   Genes: brm:Bmur_2041 or bpro:PMF13cell1_03299 or pmw:B2K_10575 or cob:COB47_0195

3. 5-fluorouridine:phosphate alpha-D-ribosyltransferase, EC 2.4.2.3
   5-FU + Ribose 1-phosphate → 5-Fluorouridine + Phosphate  (cytosol)
   Genes: bpro:PMF13cell1_05101 or psyt:DSAG12_03462 or spoa:EQM13_03920

4. ATP:5-fluorouridine 5'-phosphotransferase, EC 2.7.1.48
   ATP + 5-Fluorouridine ⇌ 5-Fluorouridine monophosphate + ADP + H+  (cytosol)
   Genes: synd:KR52_08840 or bpb:bpr_I0923

5. 5'-deoxy-5-fluorocytidine aminohydrolase, EC 3.5.4.5
   5'-Deoxy-5-fluorocytidine + H2O + H+ ⇌ Doxifluridine + NH3  (cytosol)
   Genes: cct:CC1_26930

6. 6-Methylthiopurine 5'-Monophosphate Ribonucleotide:Diphosphate Phospho-D-Ribosyltransferase, EC 2.4.2.8
   6-Methylmercaptopurine + PRPP ⇌ 6-Methylthioinosine-5'-monophosphate + PPi + H+  (cytosol)
   Genes: bpb:bpr_I2906

7. 6-Thioinosine 5'-Monophosphate:Diphosphate Phospho-D-Ribosyltransferase, EC 2.4.2.8
   Mercaptopurine + PRPP ⇌ 6-Thioinosine 5'-monophosphate + PPi + H+  (cytosol)
   Genes: bpb:bpr_I2906

8. 6-thioinosine 5'-monophosphate:NAD+ oxidoreductase, EC 1.1.1.205
   6-Thioinosine 5'-monophosphate + H2O + NAD ⇌ 6-Thioxanthine 5'-monophosphate + NADH + H+  (cytosol)
   Genes: bhu:bhn_I2184 or rjg:CCGE525_04650 or man:A11S_2223 or bpro:PMF13cell1_04602 or mka:MK1600

9. 6-Thioxanthine 5'-Monophosphate:L-Glutamine Amido-Ligase (Amp-Forming), EC 6.3.5.2
   H2O + ATP + L-Glutamine + 6-Thioxanthine 5'-monophosphate ⇌ 6-Thioguanosine monophosphate + PPi + AMP + L-Glutamate + 3 H+  (cytosol)
   Genes: cew:EKH84_19770 or csci:HDCHBGLK_01950 or chv:CHELV3228_0390

10. 6-Thioguanosine Monophosphate:Diphosphate Phospho-D-Ribosyltransferase, EC 2.4.2.8
   Thioguanine + PRPP ⇌ PPi + H+ + 6-Thioguanosine monophosphate  (cytosol)
   Genes: bpb:bpr_I2906

Subsystem: Drug metabolism - other enzymes